D-Galacturonate Utilization in Kineococcus radiotolerans SRS30216 = ATCC BAA-149
Subsystem of Kineococcus radiotolerans SRS30216 SEED model (ModelSEED/ProjectNotebooks), a genome-scale metabolic model of Kineococcus radiotolerans SRS30216 = ATCC BAA-149. It holds 4 reactions and 4 genes.

reaction | equation | compartment | EC | gene rule | PMID
D-Galacturonate ketol-isomerase | D-Galacturonate ⇌ D-Tagaturonate | cytosol | 5.3.1.12 | peg.3714 | -
D-Altronate hydro-lyase | D-Altronate → H2O + 2-keto-3-deoxygluconate | cytosol | 4.2.1.7 | peg.3708 | -
ATP:2-dehydro-3-deoxy-D-gluconate 6-phosphotransferase | ATP + 2-keto-3-deoxygluconate ⇌ ADP + 2-Keto-3-deoxy-6-phosphogluconate | cytosol | 2.7.1.45 | (peg.3981) or (peg.719) | -
D-Glucuronate ketol-isomerase | Glucuronate ⇌ D-Fructuronate | cytosol | 5.3.1.12 | peg.3714 | -